One subsystem of Lactobacillus paraplantarum strain CRL 1905 (Tjmoutinho/Lactobacillus), a genome-scale metabolic model of Lactiplantibacillus paraplantarum: 10 reactions and 5 genes.
The model file names no subsystems; reactions are grouped by the subsystem or pathway that their identifiers have in BiGG, VMH, KEGG or MetaCyc, so a group may be only a fragment of its pathway.

reaction | equation | compartment | EC | gene rule | PMID
2-amino-4-hydroxy-6-(D-erythro-1,2,3-trihydroxypropyl)-7,8-dihydropteridine glycolaldehyde-lyase | Dihydroneopterin ⇌ Glycolaldehyde + 6-hydroxymethyl dihydropterin | cytosol | 4.1.2.25 | 60520_._4_._peg_._687 | -
ATP:2-amino-4-hydroxy-6-hydroxymethyl-7,8-dihydropteridine 6'-pyrophosphotransferase | ATP + 6-hydroxymethyl dihydropterin ⇌ AMP + H+ + 2-Amino-4-hydroxy-6-hydroxymethyl-7-8-dihydropteridinediphosphate | cytosol | 2.7.6.3 | 60520_._4_._peg_._686 | -
2-amino-4-hydroxy-6-hydroxymethyl-7,8-dihydropteridine-diphosphate:4-aminobenzoate 2-amino-4-hydroxydihydropteridine-6-methenyltransferase | ABEE + 2-Amino-4-hydroxy-6-hydroxymethyl-7-8-dihydropteridinediphosphate → PPi + H+ + Dihydropteroate | cytosol | 2.5.1.15 | 60520_._4_._peg_._682 | -
2-amino-4-hydroxy-6-hydroxymethyl-7,8-dihydropteridine:4-aminobenzoate 2-amino-4-hydroxydihydropteridine-6-methenyltransferase | ABEE + 6-hydroxymethyl dihydropterin ⇌ H2O + Dihydropteroate | cytosol | 2.5.1.15 | 60520_._4_._peg_._682 | -
7,8-dihydropteroate:L-glutamate ligase (ADP-forming) | ATP + L-Glutamate + Dihydropteroate → ADP + Phosphate + H+ + Dihydrofolate | cytosol | 6.3.2.12, 6.3.2.17 | 60520_._4_._peg_._684 and 60520_._4_._peg_._684 | -
GTP 8,9-hydrolase | H2O + GTP → Formamidopyrimidine nucleoside triphosphate | cytosol | 3.5.4.16 | 60520_._4_._peg_._685 | -
formamidopyrimidine nucleoside triphosphate amidohydrolase | H2O + Formamidopyrimidine nucleoside triphosphate ⇌ Formate + H+ + 2,5-Diaminopyrimidine nucleoside triphosphate | cytosol | 3.5.4.16 | 60520_._4_._peg_._685 | -
2,5-Diaminopyrimidine nucleoside triphosphate mutase | 2,5-Diaminopyrimidine nucleoside triphosphate ⇌ 2,5-Diamino-6-(5'-triphosphoryl-3',4'-trihydroxy-2'-oxopentyl)- amino-4-oxopyrimidine | cytosol | 3.5.4.16 | 60520_._4_._peg_._685 | -
2-Amino-4-hydroxy-6-(erythro-1,2,3-trihydroxypropyl) dihydropteridine triphosphate hydrolase | 2,5-Diamino-6-(5'-triphosphoryl-3',4'-trihydroxy-2'-oxopentyl)- amino-4-oxopyrimidine → H2O + 7,8-Dihydroneopterin 3'-triphosphate | cytosol | 3.5.4.16 | 60520_._4_._peg_._685 | -
Tetrahydrofolate:L-glutamate gamma-ligase (ADP-forming) | ATP + L-Glutamate + Tetrahydrofolate → ADP + Phosphate + H+ + THF-L-glutamate | cytosol | 6.3.2.17 | 60520_._4_._peg_._684 and 60520_._4_._peg_._684 | -

Genes: 60520_._4_._peg_._682, 60520_._4_._peg_._687, 60520_._4_._peg_._685, 60520_._4_._peg_._686, 60520_._4_._peg_._684

Subsystem: Folate biosynthesis